One subsystem of 2702.94 (emmamglass/bacterialvaginosis_interactions), a genome-scale metabolic model of Gardnerella vaginalis: 11 reactions and 9 genes.
The model file names no subsystems; reactions are grouped by the subsystem or pathway that their identifiers have in BiGG, VMH, KEGG or MetaCyc, so a group may be only a fragment of its pathway.
The model names genes by KEGG entries, such as bang:BBAG_1461. These are probably homologs, not this organism's own genes.

reaction | equation | compartment | EC | gene rule | PMID
ATP:pantothenate 4'-phosphotransferase | Pantetheine + ATP <-> Phosphopantetheine + ADP + H+ | cytosol | 2.7.1.33, 2.7.1.34 | bang:BBAG_1461 | -
Pantetheine-Phosphate Adenylyltransferase | ATP + Phosphopantetheine -> PPi + Dephospho-CoA | cytosol | 2.7.7.3 | bast:BAST_0346 | -
Dephospho-Coa Kinase | Dephospho-CoA + ATP -> CoA + ADP + H+ | cytosol | 2.7.1.24 | pdo:PSDT_0930 | -
ATP:pantothenate 4'-phosphotransferase | N-Pantothenoylcysteine + ATP <-> (R)-4'-Phosphopantothenoyl-L-cysteine + ADP + H+ | cytosol | 2.7.1.33 | bang:BBAG_1461 | -
Acetolactate Synthase | 2 Pyruvate + H+ -> ALCTT + CO2 | cytosol | 2.2.1.6 | btp:D805_0308 or bsca:BBSC_2168 | -
2,3-Dihydroxy-3-Methylbutanoate:Nadp+ Oxidoreductase (Isomerizing) | NADPH + H+ + ALCTT <-> NADP + 2,3-Dihydroxy-isovalerate | cytosol | 1.1.1.86 | bbv:HMPREF9228_0108 | -
2,3-Dihydroxy-3-methylbutanoate hydro-lyase | 2,3-Dihydroxy-isovalerate -> H2O + 3-Methyl-2-oxobutanoate | cytosol | 4.2.1.9 | bpsp:AH67_03480 | -
(R)-Pantoate:NADP+ 2-oxidoreductase | Pantoate + NADP <-> 2-Dehydropantoate + NADPH + H+ | cytosol | 1.1.1.169 | gva:HMPREF0424_1333 | -
CoA:apo-[acyl-carrier-protein] pantetheinephosphotransferase | apo-ACP + CoA <-> Adenosine 3-5-bisphosphate + ACP | cytosol | 2.7.8.-, 2.7.8.7 | bast:BAST_1437 | -
(R)-pantetheine amidohydrolase | H2O + Pantetheine <-> PAN + Cysteamine | cytosol | 3.5.1.92 | - | -
ATP:pantothenate 4'-phosphotransferase | PAN + ATP <-> 4-phosphopantothenate + ADP + H+ | cytosol | 2.7.1.33 | bang:BBAG_1461 | -

Genes: pdo:PSDT_0930, bang:BBAG_1461, bpsp:AH67_03480, btp:D805_0308, bsca:BBSC_2168, bast:BAST_0346, gva:HMPREF0424_1333, bbv:HMPREF9228_0108, bast:BAST_1437

Subsystem: Pantothenate and CoA biosynthesis